# Metabolic pathways - Vibrio campbellii ATCC BAA-1116 (part 7 of 8)
KEGG pathway vca01100
Organism: Vibrio campbellii ATCC BAA-1116 (Prokaryotes > Bacteria > other Gammaproteobacteria > Vibrio)
Projected from a reference pathway through KEGG orthologs, so not all of it need apply to this organism.

## Further reactions
alpha-D-Glucose 6-phosphate <=> alpha-D-Glucose. Protein N(pi)-phospho-L-histidine + D-Glucose <=> Protein histidine + alpha-D-Glucose 6-phosphate (R02738, EC 2.7.1.199). Catalysed by sugar PTS system EIIA component: M892_06500; glucose PTS system EIICB or EIICBA component: M892_14475, M892_16460.
CTP <=> CMP. CTP + H2O <=> CMP + Diphosphate (R00515, EC 3.6.1.9, 3.6.1.-). Catalysed by nucleoside triphosphate diphosphatase: mazG; nucleoside triphosphate pyrophosphatase: M892_12790.
CMP <=> Cytosine. CMP + H2O <=> Cytosine + D-Ribose 5-phosphate (R00510, EC 3.2.2.10). Catalysed by pyrimidine/purine-5'-nucleotide nucleosidase: M892_07010.
CMP <=> Cytidine. CMP + H2O <=> Cytidine + Orthophosphate (R00511, EC 3.1.3.5, 3.1.3.-). Catalysed by 5'-nucleotidase: M892_06980, M892_22215; 5'/3'-nucleotidase: surE; pyrimidine 5'-nucleotidase: M892_19060; 5'-nucleotidase / UDP-sugar diphosphatase: ushA.
Cytidine <=> Uridine. Cytidine + H2O <=> Uridine + Ammonia (R01878, EC 3.5.4.5). Catalysed by cytidine deaminase: M892_02720.
Uracil <=> Cytosine. Cytosine + H2O <=> Uracil + Ammonia (R00974, EC 3.5.4.1). Catalysed by cytosine/creatinine deaminase: M892_24750.
Cytidine <=> Cytosine. Cytidine + Orthophosphate <=> Cytosine + alpha-D-Ribose 1-phosphate (R02296, EC 2.4.2.2). Catalysed by purine/pyrimidine-nucleoside phosphorylase: M892_17905.
CMP <=> Cytidine. ATP + Cytidine <=> ADP + CMP (R00513, EC 2.7.1.48). Catalysed by uridine kinase: M892_16340.
CMP <=> Cytidine. UTP + Cytidine <=> UDP + CMP (R00516). Catalysed by uridine kinase: M892_16340.
CMP <=> Cytidine. GTP + Cytidine <=> GDP + CMP (R00517, EC 2.7.1.48). Catalysed by uridine kinase: M892_16340.
CMP <=> Cytidine. dATP + Cytidine <=> dADP + CMP (R01548). Catalysed by uridine kinase: M892_16340.
CMP <=> Cytidine. dGTP + Cytidine <=> dGDP + CMP (R02091). Catalysed by uridine kinase: M892_16340.
CMP <=> Cytidine. dCTP + Cytidine <=> dCDP + CMP (R02371). Catalysed by uridine kinase: M892_16340.
CMP <=> Cytidine. dUTP + Cytidine <=> dUDP + CMP (R02372). Catalysed by uridine kinase: M892_16340.
CDP <=> CMP. ATP + CMP <=> ADP + CDP (R00512, EC 2.7.4.25). Catalysed by CMP/dCMP kinase: M892_16635.
dCTP <=> dUTP. dCTP + H2O <=> dUTP + Ammonia (R02325, EC 3.5.4.13). Catalysed by dCTP deaminase: M892_21565, M892_21570.
dUDP <=> dUMP. ATP + dUMP <=> ADP + dUDP (R02098, EC 2.7.4.9). Catalysed by dTMP kinase: M892_16445.
dUMP <=> dCMP. dCMP + H2O <=> dUMP + Ammonia (R01663, EC 3.5.4.12). Catalysed by dCMP deaminase: M892_24445.
dUTP <=> UTP. UTP + Formate <=> dUTP + CO2 + H2O (R11635, EC 1.1.98.6). Catalysed by ribonucleoside-triphosphate reductase (formate): M892_23080.
CTP <=> dCTP. CTP + Formate <=> dCTP + CO2 + H2O (R11636, EC 1.1.98.6). Catalysed by ribonucleoside-triphosphate reductase (formate): M892_23080.
Glutaconyl-1-CoA <=> Crotonoyl-CoA. Glutaconyl-1-CoA <=> Crotonoyl-CoA + CO2 (R03028, EC 1.3.8.6, 7.2.4.5). Catalysed by carboxybiotin decarboxylase: M892_13640.
D-Serine <=> Pyruvate. D-Serine <=> Pyruvate + Ammonia (R00221, EC 4.3.1.18). Catalysed by D-serine dehydratase: M892_00450, M892_20390.
L-Serine <=> Dehydroalanine. L-Serine <=> Dehydroalanine + H2O (R00590, EC 4.3.1.17). Catalysed by L-serine dehydratase: M892_03665, M892_26655, M892_26990.
L-Serine <=> 5,10-Methylenetetrahydromethanopterin. L-Serine + 5,6,7,8-Tetrahydromethanopterin <=> 5,10-Methylenetetrahydromethanopterin + Glycine + H2O (R09099, EC 2.1.2.1). Catalysed by glycine hydroxymethyltransferase: glyA, M892_21965.
Chitin <=> N-Acetyl-D-glucosamine. Chitin + H2O <=> N-Acetyl-D-glucosamine + Chitin (R01206, EC 3.2.1.14). Catalysed by chitinase: M892_10070, M892_14795, M892_17895, M892_22270, M892_23355.
Chitin <=> Chitobiose. Chitin + H2O <=> Chitobiose + Chitin (R02334, EC 3.2.1.14). Catalysed by chitinase: M892_10070, M892_14795, M892_17895, M892_22270, M892_23355.
Chitobiose <=> N-Acetyl-D-glucosamine. Chitobiose + H2O <=> 2 N-Acetyl-D-glucosamine (R00022, EC 3.2.1.52). Catalysed by beta-N-acetylhexosaminidase: M892_07950; hexosaminidase: M892_06685, M892_13940, M892_20440.
Chitobiose <=> N-Acetyl-alpha-D-glucosamine 1-phosphate. Chitobiose + Orthophosphate <=> N-Acetyl-D-glucosamine + N-Acetyl-alpha-D-glucosamine 1-phosphate (R09942, EC 2.4.1.280). Catalysed by N,N'-diacetylchitobiose phosphorylase: M892_13935.
Uroporphyrinogen I <=> Coproporphyrinogen I. Uroporphyrinogen I <=> Coproporphyrinogen I + 4 CO2 (R04972, EC 4.1.1.37). Catalysed by uroporphyrinogen decarboxylase: hemE.
Heme <=> Heme O. Heme + H2O + trans,trans-Farnesyl diphosphate <=> Heme O + Diphosphate (R07411, EC 2.5.1.141). Catalysed by heme o synthase: M892_20745, M892_24010.
Heme O <=> Heme A. Heme O + H2O + 2 Acceptor <=> Heme A + 2 Reduced acceptor (R07412, EC 1.17.99.9). Catalysed by heme a synthase: M892_20740.
Hydroxyproline <=> L-1-Pyrroline-3-hydroxy-5-carboxylate. Hydroxyproline + NAD+ <=> L-1-Pyrroline-3-hydroxy-5-carboxylate + NADH + H+ (R03291, EC 1.5.1.2). Catalysed by pyrroline-5-carboxylate reductase: M892_13225.
Hydroxyproline <=> L-1-Pyrroline-3-hydroxy-5-carboxylate. Hydroxyproline + NADP+ <=> L-1-Pyrroline-3-hydroxy-5-carboxylate + NADPH + H+ (R03293, EC 1.5.1.2). Catalysed by pyrroline-5-carboxylate reductase: M892_13225.
alpha-D-Ribose 1-phosphate <=> D-Ribose 5-phosphate (R01057, EC 5.4.2.2, 5.4.2.7). Catalysed by phosphoglucomutase: M892_06295; phosphopentomutase: M892_14220.
UMP <=> UTP. UTP + H2O <=> UMP + Diphosphate (R00662, EC 3.6.1.9, 3.6.1.-). Catalysed by nucleoside triphosphate diphosphatase: mazG; nucleoside triphosphate pyrophosphatase: M892_12790; UTP pyrophosphatase: M892_02585.
UMP <=> Uridine. UMP + H2O <=> Uridine + Orthophosphate (R00963, EC 3.1.3.5, 3.1.3.-). Catalysed by 5'-nucleotidase: M892_06980, M892_22215; 5'/3'-nucleotidase: surE; pyrimidine 5'-nucleotidase: M892_19060; 5'-nucleotidase / UDP-sugar diphosphatase: ushA.
UMP <=> Uracil. UMP + Diphosphate <=> Uracil + 5-Phospho-alpha-D-ribose 1-diphosphate (R00966, EC 2.4.2.9). Catalysed by uracil phosphoribosyltransferase: upp (M892_15070).
UMP <=> Uridine. UTP + Uridine <=> UDP + UMP (R00967). Catalysed by uridine kinase: M892_16340.
UMP <=> Uridine. GTP + Uridine <=> GDP + UMP (R00968, EC 2.7.1.48). Catalysed by uridine kinase: M892_16340.
UMP <=> Uridine. ITP + Uridine <=> IDP + UMP (R00970). Catalysed by uridine kinase: M892_16340.
UMP <=> Uridine. dGTP + Uridine <=> dGDP + UMP (R01880). Catalysed by uridine kinase: M892_16340.
UMP <=> Uridine. dTTP + Uridine <=> dTDP + UMP (R02097). Catalysed by uridine kinase: M892_16340.
UMP <=> Uridine. dCTP + Uridine <=> dCDP + UMP (R02327). Catalysed by uridine kinase: M892_16340.
UMP <=> Uridine. dUTP + Uridine <=> dUDP + UMP (R02332). Catalysed by uridine kinase: M892_16340.
UMP <=> Uracil. UMP + H2O <=> Uracil + D-Ribose 5-phosphate (R12955, EC 3.2.2.10). Catalysed by pyrimidine/purine-5'-nucleotide nucleosidase: M892_07010.
Riboflavin <=> FMN. FMN + H2O <=> Riboflavin + Orthophosphate (R00548, EC 3.1.3.102). Catalysed by FMN hydrolase / 5-amino-6-(5-phospho-D-ribitylamino)uracil phosphatase: M892_11160.
Thiamin diphosphate <=> Thiamin monophosphate. Thiamin diphosphate + H2O <=> Thiamin monophosphate + Orthophosphate (R00615, EC 3.6.1.-). Catalysed by ribosome biogenesis GTPase / thiamine phosphate phosphatase: M892_12045.
Thiamin diphosphate <=> Thiamin triphosphate. Thiamin diphosphate + ADP <=> Thiamin triphosphate + AMP (R11319, EC 2.7.4.3). Catalysed by adenylate kinase: adk.
Menaquinone <=> Menaquinol. Menaquinone + H+ + NADH <=> Menaquinol + NAD+ (R02964, EC 1.6.5.2). Catalysed by NAD(P)H dehydrogenase (quinone): M892_27140; NAD(P)H dehydrogenase (quinone): M892_15090, M892_27665.
2-Polyprenyl-6-methoxyphenol <=> 2-Polyprenyl-6-methoxy-1,4-benzoquinone. 2-Polyprenyl-6-methoxyphenol + Oxygen <=> 2-Polyprenyl-6-methoxy-1,4-benzoquinone + H2O (R08773, EC 1.14.13.-). Catalysed by 2-octaprenyl-6-methoxyphenol hydroxylase: M892_13355.
2-Polyprenyl-6-methoxy-1,4-benzoquinone <=> 2-Polyprenyl-3-methyl-6-methoxy-1,4-benzoquinone. 2-Polyprenyl-6-methoxy-1,4-benzoquinone + S-Adenosyl-L-methionine <=> 2-Polyprenyl-3-methyl-6-methoxy-1,4-benzoquinone + S-Adenosyl-L-homocysteine (R08774). Catalysed by demethylmenaquinone methyltransferase / 2-methoxy-6-polyprenyl-1,4-benzoquinol methylase: ubiE.
2-Polyprenyl-3-methyl-6-methoxy-1,4-benzoquinone <=> 2-Polyprenyl-3-methyl-5-hydroxy-6-methoxy-1,4-benzoquinone. 2-Polyprenyl-3-methyl-6-methoxy-1,4-benzoquinone + Reduced acceptor + Oxygen <=> 2-Polyprenyl-3-methyl-5-hydroxy-6-methoxy-1,4-benzoquinone + Acceptor + H2O (R08775, EC 1.14.13.-). Catalysed by 3-demethoxyubiquinol 3-hydroxylase: M892_06815.
Links Ubiquinol and Ubiquinone. 2 Ubiquinol + Oxygen + 4 H+ <=> 2 Ubiquinone + 2 H2O + 4 H+ (R11325, EC 7.1.1.7). Catalysed by cytochrome bd ubiquinol oxidase subunit I: M892_05115; cytochrome bd ubiquinol oxidase subunit II: M892_05110.
Links Ubiquinol and Ubiquinone. 2 Ubiquinol + Oxygen + 8 H+ <=> 2 Ubiquinone + 2 H2O + 8 H+ (R11335, EC 7.1.1.3). Catalysed by cytochrome o ubiquinol oxidase subunit II: M892_24030; cytochrome o ubiquinol oxidase subunit I: M892_24025.
L-Aspartate 4-semialdehyde <=> Carboxynorspermidine. 1,3-Diaminopropane + L-Aspartate 4-semialdehyde + NADPH + H+ <=> Carboxynorspermidine + H2O + NADP+ (R09080, EC 1.5.1.43). Catalysed by carboxynorspermidine synthase: M892_17165.
Carboxynorspermidine <=> Norspermidine. Carboxynorspermidine <=> Norspermidine + CO2 (R09082, EC 4.1.1.96). Catalysed by carboxynorspermidine decarboxylase: M892_17170.
meso-2,6-Diaminoheptanedioate <=> UDP-N-acetylmuramoyl-L-alanyl-gamma-D-glutamyl-meso-2,6-diaminopimelate. ATP + UDP-N-acetylmuramoyl-L-alanyl-D-glutamate + meso-2,6-Diaminoheptanedioate <=> ADP + Orthophosphate + UDP-N-acetylmuramoyl-L-alanyl-gamma-D-glutamyl-meso-2,6-diaminopimelate (R02788, EC 6.3.2.13). Catalysed by UDP-N-acetylmuramoyl-L-alanyl-D-glutamate--2,6-diaminopimelate ligase: murE (M892_08405).
UDP-N-acetylmuramoyl-L-alanyl-gamma-D-glutamyl-meso-2,6-diaminopimelate <=> UDP-N-acetylmuramoyl-L-alanyl-D-glutamyl-6-carboxy-L-lysyl-D-alanyl-D-alanine. ATP + UDP-N-acetylmuramoyl-L-alanyl-gamma-D-glutamyl-meso-2,6-diaminopimelate + D-Alanyl-D-alanine <=> ADP + Orthophosphate + UDP-N-acetylmuramoyl-L-alanyl-D-glutamyl-6-carboxy-L-lysyl-D-alanyl-D-alanine (R04617, EC 6.3.2.10). Catalysed by UDP-N-acetylmuramoyl-tripeptide--D-alanyl-D-alanine ligase: murF (M892_08400).
UDP-N-acetylmuramoyl-L-alanyl-D-glutamyl-6-carboxy-L-lysyl-D-alanyl-D-alanine <=> Undecaprenyl-diphospho-N-acetylmuramoyl-L-alanyl-D-glutamyl-meso-2,6-diaminopimeloyl-D-alanyl-D-alanine. UDP-N-acetylmuramoyl-L-alanyl-D-glutamyl-6-carboxy-L-lysyl-D-alanyl-D-alanine + di-trans,poly-cis-Undecaprenyl phosphate <=> UMP + Undecaprenyl-diphospho-N-acetylmuramoyl-L-alanyl-D-glutamyl-meso-2,6-diaminopimeloyl-D-alanyl-D-alanine (R05630, EC 2.7.8.13). Catalysed by phospho-N-acetylmuramoyl-pentapeptide-transferase: mraY (M892_08395).
Undecaprenyl-diphospho-N-acetylmuramoyl-L-alanyl-D-glutamyl-meso-2,6-diaminopimeloyl-D-alanyl-D-alanine <=> Undecaprenyl-diphospho-N-acetylmuramoyl-(N-acetylglucosamine)-L-alanyl-D-glutamyl-meso-2,6-diaminopimeloyl-D-alanyl-D-alanine. Undecaprenyl-diphospho-N-acetylmuramoyl-L-alanyl-D-glutamyl-meso-2,6-diaminopimeloyl-D-alanyl-D-alanine + UDP-N-acetyl-alpha-D-glucosamine <=> Undecaprenyl-diphospho-N-acetylmuramoyl-(N-acetylglucosamine)-L-alanyl-D-glutamyl-meso-2,6-diaminopimeloyl-D-alanyl-D-alanine + UDP (R05032, EC 2.4.1.227). Catalysed by UDP-N-acetylglucosamine--N-acetylmuramyl-(pentapeptide) pyrophosphoryl-undecaprenol N-acetylglucosamine transferase: M892_08380.
UDP-glucose <=> D-Glucose 1-phosphate. UDP-glucose + H2O <=> UMP + D-Glucose 1-phosphate (R00287, EC 3.6.1.9). Catalysed by nucleoside triphosphate diphosphatase: mazG.
alpha,alpha'-Trehalose 6-phosphate <=> D-Glucose. H2O + alpha,alpha'-Trehalose 6-phosphate <=> D-Glucose + D-Glucose 6-phosphate (R00837, EC 3.2.1.93). Catalysed by trehalose-6-phosphate hydrolase: M892_06930.
Cellobiose <=> D-Glucose. Cellobiose + H2O <=> 2 D-Glucose (R00306, EC 3.2.1.21). Catalysed by beta-glucosidase: M892_27415; beta-glucosidase: M892_17970.
Cellodextrin <=> Cellobiose. Cellodextrin + (n-2) H2O <=> (n-2) D-Glucose + Cellobiose (R02887, EC 3.2.1.21). Catalysed by beta-glucosidase: M892_27415; beta-glucosidase: M892_17970.
beta-D-Glucoside <=> D-Glucose. beta-D-Glucoside + H2O <=> D-Glucose + ROH (R03527, EC 3.2.1.21). Catalysed by beta-glucosidase: M892_27415; beta-glucosidase: M892_17970.
2,5-Dioxopentanoate <=> 2-Oxoglutarate. 2,5-Dioxopentanoate + NAD+ + H2O <=> 2-Oxoglutarate + NADH + H+ (R11768, EC 1.2.1.-). Catalysed by alpha-ketoglutaric semialdehyde dehydrogenase: M892_23990.
O-Succinyl-L-homoserine <=> 2-Oxobutanoate. O-Succinyl-L-homoserine + H2O <=> 2-Oxobutanoate + Succinate + Ammonia (R00999, EC 2.5.1.48). Catalysed by cystathionine gamma-synthase: M892_12380.
O-Succinyl-L-homoserine <=> L-Homocysteine. O-Succinyl-L-homoserine + Hydrogen sulfide <=> L-Homocysteine + Succinate (R01288, EC 2.5.1.48). Catalysed by cystathionine gamma-synthase: M892_12380.
Formylanthranilate <=> Anthranilate. Formylanthranilate + H2O <=> Formate + Anthranilate (R00988, EC 3.5.1.9). Catalysed by arylformamidase: M892_04560.
3-Hydroxyanthranilate <=> Cinnavalininate. 2 3-Hydroxyanthranilate + 4 Oxygen <=> Cinnavalininate + 2 Superoxide + 2 Hydrogen peroxide + 2 H+ (R02670, EC 1.11.1.21, 1.11.1.6). Catalysed by catalase: M892_19460, M892_25335; catalase-peroxidase: M892_04305.
Nicotinate D-ribonucleotide <=> Nicotinate. Nicotinate D-ribonucleotide + Diphosphate + ADP + Orthophosphate <=> Nicotinate + 5-Phospho-alpha-D-ribose 1-diphosphate + ATP + H2O + H+ (R01724, EC 6.3.4.21). Catalysed by nicotinate phosphoribosyltransferase: M892_19485.
Nicotinate <=> Nicotinamide. Nicotinamide + H2O <=> Nicotinate + Ammonia (R01268, EC 3.5.1.19). Catalysed by nicotinamidase/pyrazinamidase: M892_19475.
Nicotinate D-ribonucleotide <=> Deamino-NAD+. Deamino-NAD+ + H2O <=> AMP + Nicotinate D-ribonucleotide (R03004, EC 3.6.1.22, 3.6.1.9). Catalysed by NAD+ diphosphatase: M892_11545; nucleoside triphosphate diphosphatase: mazG.
Nicotinate D-ribonucleotide <=> Nicotinate D-ribonucleoside. Nicotinate D-ribonucleotide + H2O <=> Nicotinate D-ribonucleoside + Orthophosphate (R03346, EC 3.1.3.5). Catalysed by 5'-nucleotidase: M892_06980, M892_22215; 5'/3'-nucleotidase: surE; 5'-nucleotidase / UDP-sugar diphosphatase: ushA.
Nicotinate D-ribonucleoside <=> Nicotinate. Nicotinate D-ribonucleoside + Orthophosphate <=> Nicotinate + alpha-D-Ribose 1-phosphate + H+ (R02295, EC 2.4.2.1). Catalysed by purine-nucleoside phosphorylase: deoD.
NAD+ <=> NADP+. ATP + NAD+ <=> ADP + NADP+ (R00104, EC 2.7.1.23). Catalysed by NAD+ kinase: M892_07285.
NAD+ <=> NADP+. NADPH + NAD+ <=> NADP+ + NADH (R00112, EC 1.6.1.1). Catalysed by NAD(P) transhydrogenase: M892_11360.
NAD+ <=> Nicotinamide. NAD+ + Histone N6-acetyl-L-lysine + H2O <=> Nicotinamide + Histone-L-lysine + O-Acetyl-ADP-ribose + H+ (R10633, EC 2.3.1.286). Catalysed by NAD-dependent protein deacetylase/lipoamidase: M892_01940.
NAD+ <=> Nicotinamide. NAD+ + Protein N6-acetyl-L-lysine + H2O <=> Nicotinamide + Protein lysine + O-Acetyl-ADP-ribose + H+ (R10634, EC 2.3.1.286). Catalysed by NAD-dependent protein deacetylase/lipoamidase: M892_01940.
NAD+ <=> NADP+. NADPH + NAD+ + H+ <=> NADP+ + NADH + H+ (R13176, EC 7.1.1.1). Catalysed by proton-translocating NAD(P)+ transhydrogenase subunit alpha: M892_22980; proton-translocating NAD(P)+ transhydrogenase subunit beta: pntB (M892_22975).
dGDP <=> dGTP. dGTP + Pyruvate <=> dGDP + Phosphoenolpyruvate (R01858, EC 2.7.1.40). Catalysed by pyruvate kinase: M892_08735, M892_16580.
dGDP <=> dGMP. ATP + dGMP <=> ADP + dGDP (R02090, EC 2.7.4.8). Catalysed by guanylate kinase: M892_09690.
dCDP <=> dCMP. ATP + dCMP <=> ADP + dCDP (R01665, EC 2.7.4.25). Catalysed by CMP/dCMP kinase: M892_16635.
Links Enzyme N6-(lipoyl)lysine + 4-Methyl-2-oxopentanoate and [Dihydrolipoyllysine-residue (2-methylpropanoyl)transferase] S-(3-methylbutanoyl)dihydrolipoyllysine. 4-Methyl-2-oxopentanoate + Enzyme N6-(lipoyl)lysine <=> [Dihydrolipoyllysine-residue (2-methylpropanoyl)transferase] S-(3-methylbutanoyl)dihydrolipoyllysine + CO2 (R01702, EC 1.2.4.4). Catalysed by 2-oxoisovalerate dehydrogenase E1 component subunit alpha: M892_23795; 2-oxoisovalerate dehydrogenase E1 component subunit beta: M892_23800.
L-Alanine <=> Pyruvate. L-Alanine + NAD+ + H2O <=> Pyruvate + Ammonia + NADH + H+ (R00396, EC 1.4.1.1). Catalysed by alanine dehydrogenase: M892_04195.
L-Alanine <=> D-Alanine (R00401, EC 5.1.1.1). Catalysed by alanine racemase: alr (M892_12545).
Formate <=> CO2. Formate + NAD+ <=> H+ + CO2 + NADH (R00519, EC 1.17.1.9). Catalysed by formate dehydrogenase major subunit: M892_01975, M892_20355; formate dehydrogenase iron-sulfur subunit: M892_01970; formate dehydrogenase subunit gamma: M892_01965.
L-Citrulline <=> L-Arginine. L-Arginine + H2O <=> L-Citrulline + Ammonia (R00552, EC 3.5.3.6). Catalysed by arginine deiminase: M892_12975.
Indole <=> L-Tryptophan. L-Tryptophan + H2O <=> Indole + Pyruvate + Ammonia (R00673, EC 4.1.99.1). Catalysed by tryptophanase: tnaA (M892_18930).
Indole <=> L-Tryptophan. L-Serine + Indole <=> L-Tryptophan + H2O (R00674, EC 4.2.1.20). Catalysed by tryptophan synthase alpha chain: M892_17065; tryptophan synthase beta chain: M892_17070.
Pyridoxal phosphate <=> Pyridoxamine phosphate. Pyridoxamine phosphate + H2O + Oxygen <=> Pyridoxal phosphate + Ammonia + Hydrogen peroxide (R00277, EC 1.4.3.5). Catalysed by pyridoxamine 5'-phosphate oxidase: M892_27535.
Pyridoxamine phosphate <=> Pyridoxamine. ATP + Pyridoxamine <=> ADP + Pyridoxamine phosphate (R02493, EC 2.7.1.35). Catalysed by pyridoxine kinase: M892_26920.
D-Gluconic acid <=> 6-Phospho-D-gluconate. ATP + D-Gluconic acid <=> ADP + 6-Phospho-D-gluconate (R01737, EC 2.7.1.12). Catalysed by gluconokinase: idnK (M892_10235).
O-Phospho-L-serine <=> L-Cysteine. O-Phospho-L-serine + Hydrogen sulfide <=> L-Cysteine + Orthophosphate (R07274, EC 2.5.1.47). Catalysed by cysteine synthase: M892_05815, M892_06485.
Thiamine <=> 5-(2-Hydroxyethyl)-4-methylthiazole + 4-Amino-5-hydroxymethyl-2-methylpyrimidine. Thiamine + H2O <=> 4-Amino-5-hydroxymethyl-2-methylpyrimidine + 5-(2-Hydroxyethyl)-4-methylthiazole + H+ (R02133, EC 3.5.99.2). Catalysed by thiaminase (transcriptional activator TenA): M892_18375.
4-Amino-5-aminomethyl-2-methylpyrimidine <=> 4-Amino-5-hydroxymethyl-2-methylpyrimidine. 4-Amino-5-aminomethyl-2-methylpyrimidine + H2O <=> 4-Amino-5-hydroxymethyl-2-methylpyrimidine + Ammonia (R09993, EC 3.5.99.2). Catalysed by thiaminase (transcriptional activator TenA): M892_18375.
Thymine <=> Thymidine. Thymidine + Orthophosphate <=> Thymine + 2-Deoxy-D-ribose 1-phosphate (R01570, EC 2.4.2.2, 2.4.2.4). Catalysed by thymidine phosphorylase: M892_14215; purine/pyrimidine-nucleoside phosphorylase: M892_17905.
Thymidine <=> dTMP. ATP + Thymidine <=> ADP + dTMP (R01567, EC 2.7.1.21). Catalysed by thymidine kinase: M892_03965.
dTTP <=> dTMP. dTTP + H2O <=> dTMP + Diphosphate (R11323, EC 3.6.1.9, 3.6.1.-). Catalysed by nucleoside triphosphate diphosphatase: mazG; nucleoside triphosphate pyrophosphatase: M892_12790.
dTMP <=> Thymine. dTMP + H2O <=> Thymine + 2-Deoxy-D-ribose 1-phosphate (R12956, EC 3.2.2.10). Catalysed by pyrimidine/purine-5'-nucleotide nucleosidase: M892_07010.
Thymidine <=> dTMP. dTMP + H2O <=> Thymidine + Orthophosphate (R01569, EC 3.1.3.5, 3.1.3.89, 3.1.3.-). Catalysed by 5'-nucleotidase: M892_06980, M892_22215; 5'/3'-nucleotidase: surE; 5'-deoxynucleotidase: M892_05915; pyrimidine 5'-nucleotidase: M892_19060; 5'-nucleotidase / UDP-sugar diphosphatase: ushA.
7,8-Diaminononanoate <=> 8-Amino-7-(carboxyamino)nonanoate. 7,8-Diaminononanoate + CO2 <=> 8-Amino-7-(carboxyamino)nonanoate (R12933, EC 6.3.3.3). Catalysed by dethiobiotin synthetase: M892_04120.
3-Hydroxypimeloyl-CoA <=> 3-Oxopimeloyl-CoA. 3-Hydroxypimeloyl-CoA + NAD+ <=> 3-Oxopimeloyl-CoA + NADH + H+ (R05305, EC 1.1.1.35). Catalysed by 3-hydroxyacyl-CoA dehydrogenase / enoyl-CoA hydratase / 3-hydroxybutyryl-CoA epimerase / enoyl-CoA isomerase: fadB.
3-Oxopimeloyl-CoA <=> Glutaryl-CoA. 3-Oxopimeloyl-CoA + CoA <=> Glutaryl-CoA + Acetyl-CoA (R05586, EC 2.3.1.16). Catalysed by acetyl-CoA acyltransferase: fadA, fadI.
Biotin <=> Biotinyl-5'-AMP. ATP + Biotin <=> Diphosphate + Biotinyl-5'-AMP (R01074, EC 6.3.4.15). Catalysed by BirA family transcriptional regulator, biotin operon repressor / biotin---[acetyl-CoA-carboxylase] ligase: M892_11465.
Biotinyl-5'-AMP <=> Holo-[carboxylase]. Biotinyl-5'-AMP + Apo-[carboxylase] <=> AMP + Holo-[carboxylase] (R05145, EC 6.3.4.15). Catalysed by BirA family transcriptional regulator, biotin operon repressor / biotin---[acetyl-CoA-carboxylase] ligase: M892_11465.
Allantoate <=> (S)-Ureidoglycine. Allantoate + H2O <=> (S)-Ureidoglycine + Ammonia + CO2 (R02423, EC 3.5.3.9). Catalysed by allantoate deiminase: M892_04375.
HCO3- <=> CO2. HCO3- + H+ <=> CO2 + H2O (R10092, EC 4.2.1.1). Catalysed by carbonic anhydrase: M892_13805; carbonic anhydrase: M892_25810.
Starch <=> Dextrin. Starch <=> Dextrin + Maltose (R02112, EC 3.2.1.1). Catalysed by alpha-amylase: M892_23240, M892_25045, M892_26835.
Maltodextrin <=> Maltose. Maltodextrin + H2O <=> Maltose (R11262, EC 3.2.1.1). Catalysed by alpha-amylase: M892_23240, M892_25045, M892_26835.
Maltose <=> D-Glucose. Amylose + n D-Glucose <=> n Maltose (R05196, EC 2.4.1.25). Catalysed by 4-alpha-glucanotransferase: M892_26860.
Tetrahydrobiopterin <=> 4a-Hydroxytetrahydrobiopterin. L-Phenylalanine + Tetrahydrobiopterin + Oxygen <=> L-Tyrosine + 4a-Hydroxytetrahydrobiopterin (R07211, EC 1.14.16.1). Catalysed by phenylalanine-4-hydroxylase: phhA.
4a-Hydroxytetrahydrobiopterin <=> Dihydrobiopterin. 4a-Hydroxytetrahydrobiopterin <=> Dihydrobiopterin + H2O (R04734, EC 4.2.1.96). Catalysed by 4a-hydroxytetrahydrobiopterin dehydratase: M892_24280.
Tetrahydrobiopterin <=> 7,8-Dihydrobiopterin. Tetrahydrobiopterin + NADP+ <=> 7,8-Dihydrobiopterin + NADPH + H+ (R11765, EC 1.5.1.3). Catalysed by dihydrofolate reductase: M892_08845.
Naringenin <=> Naringenin 7-O-beta-D-glucoside. Naringenin 7-O-beta-D-glucoside + H2O <=> Naringenin + beta-D-Glucose (R13081, EC 3.2.1.21). Catalysed by beta-glucosidase: M892_27415; beta-glucosidase: M892_17970.
(S)-4-Hydroxymandelonitrile <=> Dhurrin. Dhurrin + H2O <=> (S)-4-Hydroxymandelonitrile + beta-D-Glucose (R10035, EC 3.2.1.21). Catalysed by beta-glucosidase: M892_27415; beta-glucosidase: M892_17970.
Reduced FMN <=> FMN. Reduced FMN + NADP+ <=> FMN + NADPH + H+ (R05706, EC 1.5.1.38). Catalysed by FMN reductase (NADPH): M892_19125.
Reduced FMN <=> Prenylated FMNH2. Dimethylallyl phosphate + Reduced FMN <=> Prenylated FMNH2 + Orthophosphate (R11225, EC 2.5.1.129). Catalysed by flavin prenyltransferase: M892_08930.
S-(Hydroxymethyl)glutathione <=> S-Formylglutathione. S-(Hydroxymethyl)glutathione + NAD+ <=> S-Formylglutathione + NADH + H+ (R06983, EC 1.1.1.284). Catalysed by S-(hydroxymethyl)glutathione dehydrogenase / alcohol dehydrogenase: M892_18030.
S-Formylglutathione <=> Formate. S-Formylglutathione + H2O <=> Formate + Glutathione (R00527, EC 3.1.2.12). Catalysed by S-formylglutathione hydrolase: M892_18025.
Trimethylamine <=> Trimethylamine N-oxide. Trimethylamine + 2 Ferricytochrome c + H2O <=> Trimethylamine N-oxide + 2 Ferrocytochrome c + 2 H+ (R02560, EC 1.7.2.3). Catalysed by trimethylamine-N-oxide reductase (cytochrome c): M892_03895, M892_24165; trimethylamine-N-oxide reductase (cytochrome c): M892_18355.
Molybdoenzyme molybdenum cofactor <=> Guanylyl molybdenum cofactor. Molybdoenzyme molybdenum cofactor + GTP <=> Guanylyl molybdenum cofactor + Diphosphate (R11581, EC 2.7.7.77). Catalysed by molybdenum cofactor guanylyltransferase: M892_02055.
5-Oxoproline <=> L-Glutamate. ATP + 5-Oxoproline + 2 H2O <=> ADP + Orthophosphate + L-Glutamate (R00251, EC 3.5.2.9). Catalysed by 5-oxoprolinase (ATP-hydrolysing) subunit A: M892_22720; 5-oxoprolinase (ATP-hydrolysing) subunit C: M892_22710.
Propanoate <=> Propanoyl-CoA. ATP + Propanoate + CoA <=> AMP + Diphosphate + Propanoyl-CoA (R00925, EC 6.2.1.1, 6.2.1.17). Catalysed by acetyl-CoA synthetase: M892_04955, M892_11765; propionyl-CoA synthetase: M892_01450.
Propanoate <=> Propanoyl phosphate. ATP + Propanoate <=> ADP + Propanoyl phosphate (R01353, EC 2.7.2.1). Catalysed by acetate kinase: M892_16260.
Propanoate <=> Acrylic acid. Propanoate + NAD+ <=> Acrylic acid + NADH + H+ (R13136, EC 1.3.1.125). Catalysed by acrylate reductase: M892_23855.
D-Tagatose 6-phosphate <=> D-Tagatose 1,6-bisphosphate. D-Tagatose 6-phosphate + ATP <=> D-Tagatose 1,6-bisphosphate + ADP (R03236, EC 2.7.1.11). Catalysed by 6-phosphofructokinase 1: M892_11885.
D-Tagatose 6-phosphate <=> D-Tagatose 1,6-bisphosphate. CTP + D-Tagatose 6-phosphate <=> CDP + D-Tagatose 1,6-bisphosphate (R03237, EC 2.7.1.11). Catalysed by 6-phosphofructokinase 1: M892_11885.
D-Tagatose 6-phosphate <=> D-Tagatose 1,6-bisphosphate. UTP + D-Tagatose 6-phosphate <=> UDP + D-Tagatose 1,6-bisphosphate (R03238, EC 2.7.1.11). Catalysed by 6-phosphofructokinase 1: M892_11885.
D-Tagatose 6-phosphate <=> D-Tagatose 1,6-bisphosphate. ITP + D-Tagatose 6-phosphate <=> IDP + D-Tagatose 1,6-bisphosphate (R03239, EC 2.7.1.11). Catalysed by 6-phosphofructokinase 1: M892_11885.
Putrescine <=> N-Acetylputrescine. Acetyl-CoA + Putrescine <=> CoA + N-Acetylputrescine (R01154, EC 2.3.1.57). Catalysed by diamine N-acetyltransferase: M892_20280, M892_23410.
Putrescine <=> Carboxyspermidine. Putrescine + L-Aspartate 4-semialdehyde + NADPH + H+ <=> Carboxyspermidine + H2O + NADP+ (R09079, EC 1.5.1.43). Catalysed by carboxynorspermidine synthase: M892_17165.
Carboxyspermidine <=> Spermidine. Carboxyspermidine <=> Spermidine + CO2 (R09081, EC 4.1.1.96). Catalysed by carboxynorspermidine decarboxylase: M892_17170.
5-Hydroxy-N-formylkynurenine <=> 5-Hydroxykynurenine. 5-Hydroxy-N-formylkynurenine + H2O <=> 5-Hydroxykynurenine + Formate (R04911, EC 3.5.1.9). Catalysed by arylformamidase: M892_04560.
3,4-Dihydroxymandelaldehyde <=> 3,4-Dihydroxyphenylethyleneglycol. 3,4-Dihydroxyphenylethyleneglycol + NAD+ <=> 3,4-Dihydroxymandelaldehyde + NADH + H+ (R04880, EC 1.1.1.1). Catalysed by S-(hydroxymethyl)glutathione dehydrogenase / alcohol dehydrogenase: M892_18030; acetaldehyde dehydrogenase / alcohol dehydrogenase: M892_15930; alcohol dehydrogenase: M892_24325.
Creatinine <=> N-Methylhydantoin. Creatinine + H2O <=> N-Methylhydantoin + Ammonia (R02922, EC 3.5.4.21). Catalysed by cytosine/creatinine deaminase: M892_24750.
L-Glutamate 5-semialdehyde <=> L-Glutamate. L-Glutamate 5-semialdehyde + NAD+ + H2O <=> L-Glutamate + NADH + H+ (R00245, EC 1.2.1.88). Catalysed by RHH-type transcriptional regulator, proline utilization regulon repressor / proline dehydrogenase / delta 1-pyrroline-5-carboxylate dehydrogenase: M892_27515.
3'-Phosphoadenylyl sulfate <=> Adenylyl sulfate. 3'-Phosphoadenylyl sulfate + H2O <=> Adenylyl sulfate + Orthophosphate (R00508, EC 3.1.3.7). Catalysed by 3'(2'), 5'-bisphosphate nucleotidase: M892_09775.
Lactose <=> alpha-D-Glucose + D-Galactose. Lactose + H2O <=> alpha-D-Glucose + D-Galactose (R01678, EC 3.2.1.23). Catalysed by evolved beta-galactosidase subunit alpha: M892_14410, M892_14415; evolved beta-galactosidase subunit beta: ebgC (M892_14405).
Raffinose <=> Sucrose. Raffinose + H2O <=> D-Galactose + Sucrose (R01103, EC 3.2.1.22). Catalysed by alpha-galactosidase: M892_03890.
Melibiose <=> D-Glucose. Melibiose + H2O <=> D-Galactose + D-Glucose (R01101, EC 3.2.1.22). Catalysed by alpha-galactosidase: M892_03890.
D-Gal alpha 1->6D-Gal alpha 1->6D-Glucose <=> D-Galactose. D-Gal alpha 1->6D-Gal alpha 1->6D-Glucose + H2O <=> D-Galactose + Melibiose (R05549, EC 3.2.1.22). Catalysed by alpha-galactosidase: M892_03890.
Raffinose <=> Stachyose. Stachyose + H2O <=> Raffinose + D-Galactose (R03634, EC 3.2.1.22). Catalysed by alpha-galactosidase: M892_03890.
sn-Glycerol 3-phosphate <=> Glycerone phosphate. sn-Glycerol 3-phosphate + NAD+ <=> Glycerone phosphate + NADH + H+ (R00842, EC 1.1.1.94). Catalysed by glycerol-3-phosphate dehydrogenase (NAD(P)+): M892_11990.
sn-Glycerol 3-phosphate <=> Glycerone phosphate. sn-Glycerol 3-phosphate + NADP+ <=> Glycerone phosphate + NADPH + H+ (R00844, EC 1.1.1.94). Catalysed by glycerol-3-phosphate dehydrogenase (NAD(P)+): M892_11990.
sn-Glycerol 3-phosphate <=> Glycerol. ATP + Glycerol <=> ADP + sn-Glycerol 3-phosphate (R00847, EC 2.7.1.30). Catalysed by glycerol kinase: glpK (M892_14530).
sn-Glycerol 3-phosphate <=> Glycerone phosphate. sn-Glycerol 3-phosphate + FAD <=> Glycerone phosphate + FADH2 (R00848, EC 1.1.5.3). Catalysed by glycerol-3-phosphate dehydrogenase: glpD (M892_14520).
sn-Glycerol 3-phosphate <=> 1-Acyl-sn-glycerol 3-phosphate. Acyl phosphate + sn-Glycerol 3-phosphate <=> 1-Acyl-sn-glycerol 3-phosphate + Orthophosphate (R12241, EC 2.3.1.275). Catalysed by acyl phosphate:glycerol-3-phosphate acyltransferase: M892_08610.
1-Organyl-2-lyso-sn-glycero-3-phosphocholine <=> 1-Radyl-2-acyl-sn-glycero-3-phosphocholine. 1-Radyl-2-acyl-sn-glycero-3-phosphocholine + H2O <=> 1-Organyl-2-lyso-sn-glycero-3-phosphocholine + Carboxylate (R07387, EC 3.1.1.4). Catalysed by phospholipase A1/A2: M892_03095, M892_16735.
1,2-Diacyl-sn-glycerol <=> Phosphatidate. ATP + 1,2-Diacyl-sn-glycerol <=> ADP + Phosphatidate (R02240, EC 2.7.1.107). Catalysed by diacylglycerol kinase (ATP): M892_09530, M892_24890.
N-Acetyl-D-glucosamine 6-phosphate <=> D-Glucosamine 6-phosphate. N-Acetyl-D-glucosamine 6-phosphate + H2O <=> D-Glucosamine 6-phosphate + Acetate (R02059, EC 3.5.1.25). Catalysed by N-acetylglucosamine-6-phosphate deacetylase: nagA (M892_06345).
